Nucleotide Salvage Pathway in an organism or community that the file does not name
Subsystem of SRR9274925.asm1 (Gibbons-Lab/2021_microbiome_course_data), a genome-scale metabolic model of an organism or community that the file does not name. It holds 86 reactions and 38 genes.
The model file names no subsystems; reactions are grouped by the subsystem or pathway that their identifiers have in BiGG, VMH, KEGG or MetaCyc, so a group may be only a fragment of its pathway.

reaction | equation | compartment | EC | gene rule | PMID
ADK1: Adenylate kinase | AMP + ATP ⇌ 2 ADP | cytosol | 2.7.4.3 | k141_22_28 | -
ADK3: Adentylate kinase (GTP) | AMP + GTP ⇌ ADP + GDP | cytosol | 2.7.4.10, 2.7.4.4 | k141_22_28 or k141_27_17 | -
ADNCYC: Adenylate cyclase | ATP → CAMP + Diphosphate | cytosol | 4.6.1.1 | k141_22_55 | -
PDE1: 3',5'-cyclic-nucleotide phosphodiesterase | CAMP + H2O → AMP + H+ | cytosol | 3.1.4.17, 3.1.4.53 | - | -
ADPRDP: ADPribose diphosphatase | ADPribose + H2O → AMP + 2 H+ + Alpha-D-Ribose 5-phosphate | cytosol | 3.6.1.13 | k141_30_57 or k141_38_39 | -
AP4AS: Ap4A synthetase | 2 ATP + H+ → P1,P4-Bis(5'-adenosyl) tetraphosphate + Diphosphate | cytosol | 2.7.7 | k141_22_62 | -
AP4AH: Ap4A hydrolase | P1,P4-Bis(5'-adenosyl) tetraphosphate + H2O → 2 ADP + 2 H+ | cytosol | 3.6.1.41 | - | -
ATPHs: ATP amine hydrolysis (spontaneous) | ATP + H2O + H+ → ITP + Ammonium | cytosol | 3.5.4.17, 3.5.4.18 | none (spontaneous) | -
ADK4: Adentylate kinase (ITP) | AMP + ITP ⇌ ADP + IDP | cytosol | - | k141_22_28 | -
NTPP9: Nucleoside triphosphate pyrophosphorylase (itp) | H2O + ITP → H+ + IMP + Diphosphate | cytosol | 3.6.1.-, 3.6.1.8, 3.6.1.9 | k141_12_40 | -
NTD11: 5'-nucleotidase (IMP) | H2O + IMP → Inosine + Phosphate | cytosol | 3.1.3.5, 3.1.3.99 | k141_22_89 | -
INSH: Inosine hydrolase | H2O + Inosine → Hypoxanthine + D-Ribose | cytosol | 3.2.2.1, 3.2.2.2, 3.2.2.8 | k141_25_2 or k141_25_62 | -
HXPRT: Hypoxanthine phosphoribosyltransferase (Hypoxanthine) | Hypoxanthine + 5-Phospho-alpha-D-ribose 1-diphosphate → IMP + Diphosphate | cytosol | 2.4.2.8 | k141_11_13 | -
PUNP6: Purine-nucleoside phosphorylase (Deoxyinosine) | Deoxyinosine + Phosphate ⇌ 2-Deoxy-D-ribose 1-phosphate + Hypoxanthine | cytosol | 2.4.2.1, 2.4.2.4 | - | -
PUNP2: Purine-nucleoside phosphorylase (Deoxyadenosine) | Deoxyadenosine + Phosphate ⇌ 2-Deoxy-D-ribose 1-phosphate + Adenine | cytosol | 2.4.2.1 | - | -
PUNP4: Purine-nucleoside phosphorylase (Deoxyguanosine) | Deoxyguanosine + Phosphate ⇌ 2-Deoxy-D-ribose 1-phosphate + Guanine | cytosol | 2.4.2.1, 2.4.2.4 | - | -
TMDPP: Thymidine phosphorylase | Phosphate + Thymidine ⇌ 2-Deoxy-D-ribose 1-phosphate + Thymine | cytosol | 2.4.2.2, 2.4.2.4 | - | -
GUAD: Guanine deaminase | Guanine + H2O + H+ → Ammonium + Xanthine | cytosol | 3.5.4.3 | k141_29_16 | -
XPPT: Xanthine phosphoribosyltransferase | 5-Phospho-alpha-D-ribose 1-diphosphate + Xanthine → Diphosphate + Xanthosine 5'-phosphate | cytosol | 2.4.2.22, 2.4.2.8 | k141_11_13 or k141_20_21 | -
GUAPRT: Guanine phosphoribosyltransferase | Guanine + 5-Phospho-alpha-D-ribose 1-diphosphate → GMP + Diphosphate | cytosol | 2.4.2.22, 2.4.2.7, 2.4.2.8 | k141_11_13 or k141_24_17 | -
GK1: Guanylate kinase (GMP:ATP) | ATP + GMP ⇌ ADP + GDP | cytosol | 2.7.4.8 | k141_27_17 | -
PUNP3: Purine-nucleoside phosphorylase (Guanosine) | Guanosine + Phosphate ⇌ Guanine + Alpha-D-Ribose 1-phosphate | cytosol | 2.4.2.1, 2.4.2.15 | - | -
PYNP2r: Pyrimidine-nucleoside phosphorylase (uracil) | Phosphate + Uridine ⇌ Alpha-D-Ribose 1-phosphate + Uracil | cytosol | 2.4.2.2, 2.4.2.3 | - | -
DURADx: Dihydrouracil dehydrogenase (NAD) | 5,6-dihydrouracil + NAD+ ⇌ H+ + NADH + Uracil | cytosol | 1.3.1.1 | k141_19_50 | -
UPPRT: Uracil phosphoribosyltransferase | 5-Phospho-alpha-D-ribose 1-diphosphate + Uracil → Diphosphate + UMP | cytosol | 2.4.2.9 | k141_39_37 | -
UMPK: UMP kinase | ATP + UMP ⇌ ADP + UDP | cytosol | 2.7.4.14, 2.7.4.22, 2.7.4.4 | k141_22_28 or k141_24_25 or k141_24_59 or (k141_24_25 and k141_24_59) | -
ADD: Adenine deaminase | Adenine + H2O + H+ → Hypoxanthine + Ammonium | cytosol | 3.5.4.2 | k141_20_8 | -
ADPT: Adenine phosphoribosyltransferase | Adenine + 5-Phospho-alpha-D-ribose 1-diphosphate → AMP + Diphosphate | cytosol | 2.4.2.7, 2.4.2.8 | k141_11_13 or k141_24_17 | -
CSND: Cytosine deaminase | Cytosine + H2O + H+ → Ammonium + Uracil | cytosol | 3.5.4.1 | k141_29_16 | -
CYTK1: Cytidylate kinase (CMP) | ATP + CMP ⇌ ADP + CDP | cytosol | 2.7.4.14, 2.7.4.25 | k141_22_28 or k141_24_25 | -
NDPK3: Nucleoside-diphosphate kinase (ATP:CDP) | ATP + CDP ⇌ ADP + CTP | cytosol | 2.7.4.6 | k141_22_28 | -
NTP5: Nucleoside-triphosphatase (CTP) | CTP + H2O → CDP + H+ + Phosphate | cytosol | 3.6.1.15, 3.6.1.5 | k141_12_39 | -
PYK4: Pyruvate kinase(4) | CDP + H+ + Phosphoenolpyruvate → CTP + Pyruvate | cytosol | 2.7.1.40 | k141_30_56 | -
NTPP4: Nucleoside triphosphate pyrophosphorylase (ctp) | CTP + H2O → CMP + H+ + Diphosphate | cytosol | 3.6.1.65, 3.6.1.8, 3.6.1.9 | k141_37_41 or k141_38_39 | -
RNTR3: Ribonucleoside triphosphate reductase  CTP | CTP + Reduced thioredoxin → DCTP + H2O + Oxidized thioredoxin | cytosol | 1.17.4.2 | k141_43_36 or (k141_43_35 and k141_43_36) | -
DCTPD: DCTP deaminase | DCTP + H2O + H+ → DUTP + Ammonium | cytosol | 3.5.4.13 | k141_29_20 | -
DUTPDP: DUTP diphosphatase | DUTP + H2O → DUMP + H+ + Diphosphate | cytosol | 3.6.1.-, 3.6.1.23, 3.6.1.9 | k141_17_50 or k141_38_39 | -
TMDS: Thymidylate synthase | DUMP + 5,10-Methylenetetrahydrofolate → 7,8-Dihydrofolate + DTMP | cytosol | 2.1.1.45 | k141_22_83 | -
DTMPK: DTMP kinase | ATP + DTMP ⇌ ADP + DTDP | cytosol | 2.7.4.12, 2.7.4.13, 2.7.4.9 | k141_39_14 | -
NDPK4: Nucleoside-diphosphate kinase (ATP:dTDP) | ATP + DTDP ⇌ ADP + DTTP | cytosol | 2.7.4.6 | k141_22_28 | -
NTPP7: Nucleoside triphosphate pyrophosphorylase (dttp) | DTTP + H2O → DTMP + H+ + Diphosphate | cytosol | 3.6.1.19, 3.6.1.9 | k141_38_39 | -
PYK6: RE2954 | DTDP + H+ + Phosphoenolpyruvate → DTTP + Pyruvate | cytosol | - | k141_30_56 | -
URIDK2r: Uridylate kinase (dUMP) | ATP + DUMP ⇌ ADP + DUDP | cytosol | 2.7.4.13, 2.7.4.4, 2.7.4.9 | k141_22_28 or k141_24_59 or k141_39_14 | -
NDPK6: Nucleoside-diphosphate kinase (ATP:dUDP) | ATP + DUDP ⇌ ADP + DUTP | cytosol | 2.7.4.6 | k141_22_28 | -
NDPK7: Nucleoside-diphosphate kinase (ATP:dCDP) | ATP + DCDP ⇌ ADP + DCTP | cytosol | 2.7.4.6 | k141_22_28 | -
NTPP3: Nucleoside triphosphate pyrophosphorylase (dctp) | DCTP + H2O → DCMP + H+ + Diphosphate | cytosol | 3.6.1.12, 3.6.1.65, 3.6.1.9 | k141_37_41 or k141_38_39 | -
CYTK2: Cytidylate kinase (dCMP) | ATP + DCMP ⇌ ADP + DCDP | cytosol | 2.7.4.13, 2.7.4.14, 2.7.4.25 | k141_22_28 or k141_24_25 | -
RNTR3c: Ribonucleoside-triphosphate reductase (CTP) (flavodoxin) | CTP + Flavodoxin (reduced) - obsolete → DCTP + Flavodoxin (oxidized) - obsolete + H2O | cytosol | - | k141_43_36 or (k141_17_40 and k141_43_36) | -
RNDR3: Ribonucleoside-diphosphate reductase (CDP) | CDP + Reduced thioredoxin → DCDP + H2O + Oxidized thioredoxin | cytosol | 1.17.4.1 | k141_12_76 or (k141_12_75 and k141_12_76) or (k141_12_75 and k141_12_76 and k141_12_77) | -
RNDR3b: Ribonucleoside-diphosphate reductase (CDP) (glutaredoxin) | CDP + Glutaredoxin (reduced) → DCDP + Glutaredoxin (oxidized) + H2O | cytosol | - | k141_12_75 and k141_12_76 | -
DADA: Deoxyadenosine deaminase | Deoxyadenosine + H2O + H+ → Deoxyinosine + Ammonium | cytosol | 3.5.4.4 | k141_20_8 or k141_29_16 | -
DADK: Deoxyadenylate kinase | ATP + DAMP ⇌ ADP + DADP | cytosol | 2.7.4.11, 2.7.4.13, 2.7.4.3 | k141_22_28 | -
NDPK8: Nucleoside-diphosphate kinase (ATP:dADP) | ATP + DADP ⇌ ADP + DATP | cytosol | 2.7.4.6 | k141_22_28 | -
DATPHs: DATP amine hydrolysis (spontaneous) | DATP + H2O + H+ → DITP(4-) + Ammonium | cytosol | - | none (spontaneous) | -
NTPP10: Nucleoside triphosphate pyrophosphorylase (ditp) | DITP(4-) + H2O → DIMP C10H12N4O7P + H+ + Diphosphate | cytosol | 3.6.1.-, 3.6.1.66 | k141_12_40 | -
NTD12: 5'-nucleotidase (dIMP) | DIMP C10H12N4O7P + H2O → Deoxyinosine + Phosphate | cytosol | - | - | -
GTPH1: GTP diphosphohydrolase | GTP + 2 H2O → GMP + 2 H+ + 2 Phosphate | cytosol | 3.6.1.5 | k141_17_49 | -
GTPHs: GTP amine hydrolysis (spontaneous) | GTP + H2O + H+ → Ammonium + XTP | cytosol | - | none (spontaneous) | -
NTPP11: Nucleoside triphosphate pyrophosphorylase (xtp) | H2O + XTP → H+ + Diphosphate + Xanthosine 5'-phosphate | cytosol | 3.6.1.-, 3.6.1.66 | k141_12_40 | -
NDPK1: Nucleoside-diphosphate kinase (ATP:GDP) | ATP + GDP ⇌ ADP + GTP | cytosol | 2.7.4.6 | k141_22_28 | -
NDPK2: Nucleoside-diphosphate kinase (ATP:UDP) | ATP + UDP ⇌ ADP + UTP | cytosol | 2.7.4.6 | k141_22_28 | -
RNTR4: Ribonucleoside triphosphate reductase  UTP | Reduced thioredoxin + UTP → DUTP + H2O + Oxidized thioredoxin | cytosol | 1.17.4.2 | k141_43_36 or (k141_43_35 and k141_43_36) | -
RNTR4c: Ribonucleoside-triphosphate reductase (UTP) (flavodoxin) | Flavodoxin (reduced) - obsolete + UTP → DUTP + Flavodoxin (oxidized) - obsolete + H2O | cytosol | - | k141_43_36 or (k141_17_40 and k141_43_36) | -
NNATr: Nicotinate-nucleotide adenylyltransferase | ATP + H+ + Nicotinate D-ribonucleotide ⇌ Deamino-NAD+ + Diphosphate | cytosol | 2.7.7.1, 2.7.7.18 | k141_24_88 | -
NTD7: 5'-nucleotidase (AMP) | AMP + H2O → Adenosine + Phosphate | cytosol | 3.1.3.5 | k141_22_89 | -
ADA: Adenosine deaminase | Adenosine + H2O + H+ → Inosine + Ammonium | cytosol | 3.5.4.4 | k141_20_8 or k141_29_16 | -
ADNK1: Adenosine kinase | Adenosine + ATP → ADP + AMP + H+ | cytosol | 2.7.1.20, 2.7.1.74 | k141_22_28 | -
NTP3: Nucleoside-triphosphatase (GTP) | GTP + H2O → GDP + H+ + Phosphate | cytosol | 3.6.1.15, 3.6.1.5, 3.6.5.1, 3.6.5.2, 3.6.5.3, 3.6.5.4, 3.6.5.5, 3.6.5.6 | k141_13_84 or k141_22_38 or k141_27_8 or (k141_27_8 and k141_27_9) | -
NTPP2: Nucleoside triphosphate pyrophosphorylase (gtp) | GTP + H2O → GMP + H+ + Diphosphate | cytosol | 3.6.1.-, 3.6.1.8, 3.6.1.9 | k141_12_76 or k141_38_39 | -
PYK2: Pyruvate kinase(2) | H+ + Phosphoenolpyruvate + UDP → Pyruvate + UTP | cytosol | 2.7.1.40 | k141_30_56 | -
PYK3: Pyruvate kinase(3) | GDP + H+ + Phosphoenolpyruvate → GTP + Pyruvate | cytosol | 2.7.1.40 | k141_30_56 | -
RNDR1: Ribonucleoside-diphosphate reductase (ADP) | ADP + Reduced thioredoxin → DADP + H2O + Oxidized thioredoxin | cytosol | 1.17.4.1 | k141_12_76 or (k141_12_75 and k141_12_76) or (k141_12_75 and k141_12_76 and k141_12_77) | -
RNDR1b: Ribonucleoside-diphosphate reductase (ADP) (glutaredoxin) | ADP + Glutaredoxin (reduced) → DADP + Glutaredoxin (oxidized) + H2O | cytosol | - | k141_12_75 and k141_12_76 | -
RNDR2: Ribonucleoside-diphosphate reductase (GDP) | GDP + Reduced thioredoxin → DGDP + H2O + Oxidized thioredoxin | cytosol | 1.17.4.1 | k141_12_76 or (k141_12_75 and k141_12_76) or (k141_12_75 and k141_12_76 and k141_12_77) | -
DGK1: Deoxyguanylate kinase (dGMP:ATP) | ATP + DGMP ⇌ ADP + DGDP | cytosol | 2.7.4.12, 2.7.4.13, 2.7.4.8 | k141_27_17 | -
NDPK5: Nucleoside-diphosphate kinase (ATP:dGDP) | ATP + DGDP ⇌ ADP + DGTP | cytosol | 2.7.4.6 | k141_22_28 | -
NTPP1: Nucleoside triphosphate pyrophosphorylase (dgtp) | DGTP + H2O → DGMP + H+ + Diphosphate | cytosol | 3.6.1.-, 3.6.1.19, 3.6.1.9 | k141_38_39 | -
RNDR2b: Ribonucleoside-diphosphate reductase (GDP) (glutaredoxin) | GDP + Glutaredoxin (reduced) → DGDP + Glutaredoxin (oxidized) + H2O | cytosol | - | k141_12_75 and k141_12_76 | -
RNDR4: Ribonucleoside-diphosphate reductase (UDP) | Reduced thioredoxin + UDP → DUDP + H2O + Oxidized thioredoxin | cytosol | 1.17.4.1 | k141_12_76 or (k141_12_75 and k141_12_76) or (k141_12_75 and k141_12_76 and k141_12_77) | -
RNDR4b: Ribonucleoside-diphosphate reductase (UDP) (glutaredoxin) | Glutaredoxin (reduced) + UDP → DUDP + Glutaredoxin (oxidized) + H2O | cytosol | - | k141_12_75 and k141_12_76 | -
RNTR1: Ribonucleoside triphosphate reductase  ATP | ATP + Reduced thioredoxin → DATP + H2O + Oxidized thioredoxin | cytosol | 1.17.4.2 | k141_43_36 or (k141_43_35 and k141_43_36) | -
RNTR1c: Ribonucleoside-triphosphate reductase (ATP) (flavodoxin) | ATP + Flavodoxin (reduced) - obsolete → DATP + Flavodoxin (oxidized) - obsolete + H2O | cytosol | - | k141_43_36 or (k141_17_40 and k141_43_36) | -
RNTR2: Ribonucleoside triphosphate reductase  GTP | GTP + Reduced thioredoxin → DGTP + H2O + Oxidized thioredoxin | cytosol | 1.17.4.2 | k141_43_36 or (k141_43_35 and k141_43_36) | -
RNTR2c: Ribonucleoside-triphosphate reductase (GTP) (flavodoxin) | Flavodoxin (reduced) - obsolete + GTP → DGTP + Flavodoxin (oxidized) - obsolete + H2O | cytosol | - | k141_43_36 or (k141_17_40 and k141_43_36) | -
TMDK1: Thymidine kinase (ATP:thymidine) | ATP + Thymidine → ADP + DTMP + H+ | cytosol | 2.7.1.145, 2.7.1.21 | k141_39_14 | -
XTSNH: Xanthosine hydrolase | H2O + Xanthosine → D-Ribose + Xanthine | cytosol | 3.2.2.1 | k141_25_62 | -